One subsystem of ModelinRefCondition_sucsal_c (bgoli/cbmpy-dev), a genome-scale metabolic model of an organism or community that the file does not name: 3 reactions.
The model file names no subsystems; reactions are grouped by the subsystem or pathway that their identifiers have in BiGG, VMH, KEGG or MetaCyc, so a group may be only a fragment of its pathway.

reaction | equation | compartment | EC | gene rule | PMID
2C-methyl-D-erythritol 2,4 cyclodiphosphate dehydratase | Nicotinamide adenine dinucleotide phosphate - reduced + 2-C-methyl-D-erythritol 2,4-cyclodiphosphate => H2O + Nicotinamide adenine dinucleotide phosphate + 1-hydroxy-2-methyl-2-(E)-butenyl 4-diphosphate | cytosol | - | - | -
1-hydroxy-2-methyl-2-(E)-butenyl 4-diphosphate reductase (ipdp) | H+ + Nicotinamide adenine dinucleotide phosphate - reduced + 1-hydroxy-2-methyl-2-(E)-butenyl 4-diphosphate => H2O + Nicotinamide adenine dinucleotide phosphate + Isopentenyl diphosphate | cytosol | 1.17.1.2 | - | -
1-hydroxy-2-methyl-2-(E)-butenyl 4-diphosphate reductase (dmpp) | H+ + Nicotinamide adenine dinucleotide phosphate - reduced + 1-hydroxy-2-methyl-2-(E)-butenyl 4-diphosphate => H2O + Nicotinamide adenine dinucleotide phosphate + Dimethylallyl diphosphate | cytosol | 1.17.1.2 | - | -

Subsystem: Terpenoid backbone biosynthesis